1349827.3 (emmamglass/PATHGENN): Fructose and mannose metabolism
Organism: Campylobacter jejuni subsp. jejuni M129
7 reactions and 10 genes.
The model file names no subsystems; reactions are grouped by the subsystem or pathway that their identifiers have in BiGG, VMH, KEGG or MetaCyc, so a group may be only a fragment of its pathway.
Identifiers like hor:Hore_17930 are KEGG genes, often of other species, which seem to stand in for this genome's matching genes.

reaction | equation | compartment | EC | gene rule | PMID
rxn08113_c: D-Allose-6-Phosphate Aldose-Ketose-Isomerase | D-Allose 6-phosphate ⇌ Allulose 6-phosphate | cytosol | 5.3.1.- | hor:Hore_17930 or cje:Cj0925 or tit:Thit_0129 or pcay:FRD00_24375 | -
rxn02440_c: GDP-6-deoxy-D-mannose:NADP+ 4-oxidoreductase | GDP-D-rhamnose + NADP ⇌ GDP-4-dehydro-D-rhamnose + NADPH + H+ | cytosol | 1.1.1.187, 1.1.1.281 | cjj:CJJ81176_1426 | -
rxn02438_c: GDP-6-deoxy-D-mannose:NAD+ 4-oxidoreductase | GDP-D-rhamnose + NAD ⇌ NADH + H+ + GDP-4-dehydro-D-rhamnose | cytosol | 1.1.1.187, 1.1.1.281 | cjj:CJJ81176_1426 | -
rxn32399_c: GDP-L-fucose synthase | NADPH + H+ + GDP-4-dehydro-D-rhamnose ⇌ GDP-L-fucose + NADP | cytosol | 1.1.1.271 | cjer:H730_08155 | -
rxn32754_c: D-Mannose 6-phosphate 1,6-phosphomutase | D-Mannose1-phosphate ⇌ D-mannose-6-phosphate | cytosol | 5.4.2.8 | cjl:PJ17_07405 | -
rxn33633_c: Mannose-1-Phosphate Guanylyltransferase | GTP + D-Mannose1-phosphate → GDP-mannose + PPi | cytosol | 2.7.7.13 | ful:C4N20_04100 or nmr:Nmar_0541 | -
rxn38459_c: D-Fructose 1-phosphate D-glyceraldehyde-3-phosphate-lyase | D-fructose-1-phosphate ⇌ D-Glyceraldehyde + Glycerone-phosphate | cytosol | 4.1.2.13 | cje:Cj0597 | -